46256.0 (lanl/friendlyNets): Ubiquinone and other terpenoid-quinone biosynthesis
Organism: Weissella hellenica
12 reactions and 9 genes.
The model file names no subsystems; reactions are grouped by the subsystem or pathway that their identifiers have in BiGG, VMH, KEGG or MetaCyc, so a group may be only a fragment of its pathway.

reaction | equation | compartment | EC | gene rule | PMID
L-Tyrosine:2-oxoglutarate aminotransferase | 2-Oxoglutarate + L-Tyrosine <-> L-Glutamate + p-hydroxyphenylpyruvate | cytosol | 2.6.1.1, 2.6.1.5, 2.6.1.57 | WP_137600697.1 or WP_147161626.1 or WP_042492260.1 | -
Chorismate hydroxymutase | Chorismate <-> Isochorismate | cytosol | 5.4.4.2, 5.4.99.6 | WP_042491641.1 or WP_042491641.1 | -
2-succinyl-5-enolpyruvyl-6-hydroxy-3-cyclohexene-1-carboxylate synthase | Isochorismate + 2-Oxoglutarate + H+ -> CO2 + 2-Succinyl-5-enolpyruvyl-6-hydroxy-3-cyclohexene-1-carboxylate | cytosol | 2.2.1.9 | WP_042491639.1 | -
2-succinyl-6-hydroxy-2,4-cyclohexadiene-1-carboxylate synthase | 2-Succinyl-5-enolpyruvyl-6-hydroxy-3-cyclohexene-1-carboxylate -> SHCHC + Pyruvate | cytosol | 4.2.99.20 | WP_052348358.1 | -
(1R,6R)-6-hydroxy-2-succinylcyclohexa-2,4-diene-1-carboxylate hydrolyase (2-succinylbenzoate-forming) | SHCHC -> H2O + Succinylbenzoate | cytosol | 4.2.1.113 | WP_228179920.1 | -
O-Succinylbenzoate:CoA ligase (AMP-forming) | Succinylbenzoate + ATP + CoA -> PPi + AMP + H+ + Succinylbenzoyl-CoA | cytosol | 6.2.1.26 | WP_042492086.1 | -
4-(2-carboxyphenyl)-4-oxobutanoyl-CoA dehydratase (cyclizing) | H+ + Succinylbenzoyl-CoA -> 1,4-Dihydroxy-2-naphthoyl-CoA + H2O | cytosol | 4.1.3.36 | WP_042492088.1 | -
chorismate pyruvate-lyase (4-hydroxybenzoate-forming) | Chorismate -> 4-Hydroxybenzoate + Pyruvate | cytosol | 4.1.3.40 | - | -
all-trans-octaprenyl-diphosphate:4-hydroxybenzoate 3-octaprenyltransferase | 4-Hydroxybenzoate + Farnesylfarnesylgeraniol -> 3-Octaprenyl-4-hydroxybenzoate + PPi + H+ | cytosol | 2.5.1.-, 2.5.1.39 | - | -
rxn03396 | 2-Octaprenyl-6-methoxyphenol + NADPH + O2 -> H2O + NADP + H+ + 2-Octaprenyl-6-methoxy-1,4-benzoquinone | cytosol | 1.14.13.- | - | -
rxn03397_c0 | 2-Octaprenyl-6-methoxy-1,4-benzoquinone + S-Adenosyl-L-methionine -> 2-Octaprenyl-3-methyl-6-methoxy-1,4-benzoquinone + S-Adenosyl-homocysteine + H+ | cytosol | 2.1.1.201 | - | -
2-Octaprenyl-3-methyl-6-methoxy-1,4-benzoquinone ,NADPH2:oxygen oxidoreductase | NADPH + O2 + H+ + 2-Octaprenyl-3-methyl-6-methoxy-1,4-benzoquinone -> 2-Octaprenyl-3-methyl-5-hydroxy-6-methoxy-1,4-benzoquinone + H2O + NADP | cytosol | 1.14.13.- | - | -

Genes: WP_052348358.1, WP_137600697.1, WP_147161626.1, WP_042492260.1, WP_042491639.1, WP_042492088.1, WP_042492086.1, WP_042491641.1, WP_228179920.1